One subsystem of Gut microbiome atlas model msp_0499, a genome-scale metabolic model of [Clostridium] sp. CAG:590 (metagenomic species pangenome msp_0499): 3 reactions.
The model file names no subsystems; reactions are grouped by the subsystem or pathway that their identifiers have in BiGG, VMH, KEGG or MetaCyc, so a group may be only a fragment of its pathway.

reaction | equation | compartment | EC | gene rule | PMID
Acetyl-CoA:orthophosphate acetyltransferase | Phosphate + Acetyl-CoA + H+ ⇌ CoA + Acetylphosphate | cytosol | 2.3.1.8 | - | -
ATP:acetate phosphotransferase | ADP + Acetylphosphate → ATP + Acetate + H+ | cytosol | 2.7.2.1, 2.7.2.15 | - | -
Taurine:2-oxoglutarate aminotransferase | 2-Oxoglutarate + Taurine ⇌ L-Glutamate + Sulfoacetaldehyde | cytosol | 2.6.1.55 | - | -

Subsystem: Taurine and hypotaurine metabolism